One subsystem of SRR9206222.asm1 (Gibbons-Lab/2021_microbiome_course_data), a genome-scale metabolic model of an organism or community that the file does not name: 27 reactions and 19 genes.
The model file names no subsystems; reactions are grouped by the subsystem or pathway that their identifiers have in BiGG, VMH, KEGG or MetaCyc, so a group may be only a fragment of its pathway.

- 1,2-Dihydroxy-5-(methylthio)pent-1-en-3-one + O2 → 4-Methylthio-2-oxobutanoate + Formate + H+ in the cytosol. Acireductone dioxygenase (EC 1.13.11.54), no gene assigned.
- 4-Methylthio-2-oxobutanoate + L-Glutamate ⇌ 2-Oxoglutarate + H+ + L-Methionine in the cytosol. Methionine transaminase (EC 2.6.1.5, 2.6.1.57), encoded by k141_21_87 or k141_88_32.
- ATP + H2O + L-Methionine → S-Adenosyl-L-methionine + Phosphate + Diphosphate in the cytosol. Methionine adenosyltransferase (EC 2.5.1.6), encoded by k141_91_302.
- S-Adenosyl-L-methionine + Cytosine ⇌ 5-Methylcytosine + S-Adenosyl-L-homocysteine + H+ in the cytosol. Cytosine 5 methyltransferase (EC 2.1.1.37), encoded by k141_68_321.
- S-Adenosyl-L-homocysteine + H2O → Adenine + S-Ribosyl-L-homocysteine in the cytosol. S-adenosylhomocysteine nucleosidase (EC 3.2.2.9), encoded by k141_91_547.
- S-Adenosyl-L-homocysteine + H2O ⇌ Adenosine + L-Homocysteine in the cytosol. Adenosylhomocysteinase (EC 3.3.1.1), encoded by k141_34_73.
- L-Homocysteine + L-Serine → L-Cystathionine + H2O in the cytosol. Cystathionine beta synthase (EC 4.2.1.22), encoded by k141_91_203.
- L-Cystathionine + H2O → 2-Oxobutanoate + L-Cysteine + Ammonium in the cytosol. Cystathionine g lyase (EC 4.4.1.1), encoded by k141_21_115 or k141_48_19.
- O Acetyl L homoserine + L-Cysteine ⇌ Acetate + L-Cystathionine + H+ in the cytosol. Metb1 (rev) (EC 2.5.1.48), encoded by k141_21_115.
- Acetate + H+ + L-Homocysteine + Sulfite + Oxidized thioredoxin → O Acetyl L homoserine + Reduced thioredoxin + Thiosulfate in the cytosol. HCYSS2, encoded by k141_21_115.
- O Acetyl L homoserine + Methanethiol → Acetate + H+ + L-Methionine in the cytosol. O acetylhomoserine  thiol  lyase (EC 2.5.1.49), encoded by k141_21_115 or (k141_48_19 and k141_91_203).
- H2O + L-Methionine → 2-Oxobutanoate + Methanethiol + Ammonium in the cytosol. Methionine g lyase (EC 4.4.1.11), encoded by k141_21_115 or k141_48_19.
- Hydrogen peroxide + L-Methionine → H2O + L-Methionine Sulfoxide in the cytosol. Methionine oxidation (spontaneous), spontaneous (no gene).
- L-Methionine Sulfoxide + Reduced thioredoxin → H2O + L-Methionine + Oxidized thioredoxin in the cytosol. L-methionine-S-oxide reductase (EC 1.8.4.13, 1.8.4.14), encoded by k141_59_11 or k141_98_42 or (k141_59_11 and k141_82_62) or (k141_59_11 and k141_98_42) or (k141_74_13 and k141_82_62) or (k141_74_13 and k141_98_42).
- Hydrogen peroxide + L-Methionine → H2O + L-methionine-R-sulfoxide in the cytosol. Methionine oxidation 2 (spontaneous), spontaneous (no gene).
- L-methionine-R-sulfoxide + Reduced thioredoxin → H2O + L-Methionine + Oxidized thioredoxin in the cytosol. L-methionine-R-sulfoxide reductase (EC 1.8.4.14), encoded by k141_59_11 or k141_98_42 or (k141_59_11 and k141_82_62) or (k141_59_11 and k141_98_42) or (k141_74_13 and k141_82_62) or (k141_74_13 and k141_98_42).
- L-Homocysteine + 5 Methyltetrahydropteroyltri L glutamate C25H36N8O12 ⇌ Tetrahydropteroyltri L glutamate C24H34N8O12 + L-Methionine in the cytosol. MS_1, encoded by k141_68_223.
- O Acetyl L homoserine + Hydrogen sulfide → Acetate + H+ + L-Homocysteine in the cytosol. O acetylhomoserine  thiol  lyase (EC 2.5.1.49), encoded by k141_21_115 or k141_48_19.
- S-Adenosyl-L-methionine + L-Homocysteine → S-Adenosyl-L-homocysteine + H+ + L-Methionine in the cytosol. Homocysteine S-methyltransferase (EC 2.1.1.10), encoded by k141_54_38 or k141_91_542.
- 5-Methyltetrahydrofolate + L-Homocysteine → H+ + L-Methionine + 5,6,7,8-Tetrahydrofolate in the cytosol. Methionine synthase (EC 2.1.1.13), encoded by k141_54_38.
- Hydrogen sulfide + O-Succinyl-L-homoserine ⇌ L-Homocysteine + Succinate + H+ in the cytosol. O succinylhomoserine lyase  H2S (EC 2.5.1.-, 2.5.1.48), encoded by k141_21_115 or k141_48_19.
- Hydrogen sulfide + O-Succinyl-L-homoserine ⇌ H+ + L-Homocysteine + Succinate in the cytosol. O-succinylhomoserine lyase (H2S) (EC 2.5.1.-, 2.5.1.48), encoded by k141_21_115.
- L-Cystathionine + H2O → L-Homocysteine + Ammonium + Pyruvate in the cytosol. Cystathionine b-lyase (EC 4.4.1.8), encoded by k141_18_27 or k141_21_115 or k141_37_84.
- L-Cysteine + O-Succinyl-L-homoserine → L-Cystathionine + H+ + Succinate in the cytosol. O-succinylhomoserine lyase (L-cysteine) (EC 2.5.1.48), encoded by k141_21_115 or k141_48_19.
- Acetyl-CoA + L-Homoserine → O Acetyl L homoserine + CoA in the cytosol. Homoserine O trans acetylase (EC 2.3.1.31), encoded by k141_21_115 or k141_88_34.
- L-Homoserine + Succinyl-CoA → CoA + O-Succinyl-L-homoserine in the cytosol. Homoserine O-succinyltransferase (EC 2.3.1.46), encoded by k141_88_34.
- H2O + O-Succinyl-L-homoserine → 2-Oxobutanoate + H+ + Ammonium + Succinate in the cytosol. O succinylhomoserine lyase  elimination   reversible (EC 2.5.1.48, 4.2.99.9), encoded by k141_21_115 or k141_48_19.

Genes: k141_91_547, k141_34_73, k141_21_115, k141_48_19, k141_91_203, k141_21_87, k141_88_32, k141_18_27, k141_37_84, k141_68_321, k141_54_38, k141_91_542, k141_88_34, k141_91_302, k141_59_11, k141_98_42, k141_82_62, k141_74_13, k141_68_223

Subsystem: Methionine Metabolism